model_updatedBiggDatabase (BioSystemsUM/bit-analysis): Transport (part 1 of 2)
Organism: an organism or community that the file does not name
145 reactions and 83 genes.
The model file names no subsystems; reactions are grouped by the subsystem or pathway that their identifiers have in BiGG, VMH, KEGG or MetaCyc, so a group may be only a fragment of its pathway.

- arsni2_c_Arsenite AsH3O3 [cytosol] => arsni2_e_Arsenite AsH3O3 [extracellular space]. arsni2 c→arsni2 e, encoded by NP_217200.
- pgp141 c Phosphatidylglycerophosphate (ditetradec-7-enoyl, n-C14:1) [cytosol] + atp c ATP C10H12N5O13P3 [cytosol] + h2o c H2O H2O [cytosol] => pi c Phosphate [cytosol] + adp c ADP C10H12N5O10P2 [cytosol] + h c H+ [cytosol] + pgp141 p Phosphatidylglycerophosphate (ditetradec-7-enoyl, n-C14:1) [periplasm]. atp c+h2o c+pgp141 c→adp c+h c+pi c+pgp141 p, encoded by NP_215789.
- pi e Phosphate [extracellular space] + h e H+ [extracellular space] <=> pi c Phosphate [cytosol] + h c H+ [cytosol]. h e+pi e⇌h c+pi c, encoded by NP_215059.
- h e H+ [extracellular space] + inost e Myo-Inositol [extracellular space] <=> h c H+ [cytosol] + inost c Myo-Inositol [cytosol]. h e+inost e⇌h c+inost c, encoded by NP_217848.
- h e H+ [extracellular space] + 4hphac e 4-Hydroxyphenylacetate [extracellular space] <=> 4hphac c 4-Hydroxyphenylacetate [cytosol] + h c H+ [cytosol]. h e+4hphac e⇌h c+4hphac c, encoded by NP_216188.
- na1 c Sodium [cytosol] + h e H+ [extracellular space] <=> h c H+ [cytosol] + na1 e Sodium [extracellular space]. na1 c+h e⇌h c+na1 e, encoded by YP_177949.
- 4abut e 4-Aminobutanoate [extracellular space] + h e H+ [extracellular space] <=> 4abut c 4-Aminobutanoate [cytosol] + h c H+ [cytosol]. 4abut e+h e⇌4abut c+h c, encoded by YP_177734 or YP_177718 or YP_177863.
- crn D p D-Carnitine [periplasm] + h p H+ [periplasm] <=> h c H+ [cytosol] + crn D c D-Carnitine [cytosol]. crn D p+h p⇌crn D c+h c, encoded by NP_215716.
- no2 p Nitrite [periplasm] + h p H+ [periplasm] <=> h c H+ [cytosol] + no2 c Nitrite [cytosol]. h p+no2 p⇌h c+no2 c, encoded by NP_216845 or NP_214781 or NP_214775.
- 2 h c H+ [cytosol] + mql7_c_Menaquinol 7 C46H66O2 [cytosol] + 0.5 o2 c O2 O2 [cytosol] => mqn7_c_Menaquinone 7 C46H64O2 [cytosol] + 2 h e H+ [extracellular space] + h2o c H2O H2O [cytosol]. 2.0h c+0.5o2 c+mql7 c⇌h2o c+2.0h e+mqn7 c, encoded by YP_177824 and NP_216138. Closed in the default model.
- h e H+ [extracellular space] + arab L e L-Arabinose [extracellular space] => h c H+ [cytosol] + arab L c L-Arabinose [cytosol]. arab L e+h e→arab L c+h c, encoded by NP_217848.
- arab L p L-Arabinose [periplasm] + h p H+ [periplasm] <=> h c H+ [cytosol] + arab L c L-Arabinose [cytosol]. arab L p+h p⇌arab L c+h c, encoded by NP_217848.
- h p H+ [periplasm] + arab L c L-Arabinose [cytosol] => h c H+ [cytosol] + arab L p L-Arabinose [periplasm]. arab L c+h p→h c+arab L p, encoded by NP_214705.
- h p H+ [periplasm] + glu L p L-Glutamate [periplasm] <=> h c H+ [cytosol] + glu L c L-Glutamate [cytosol]. glu L p+h p⇌glu L c+h c, encoded by NP_216959.
- glu L e L-Glutamate [extracellular space] + h e H+ [extracellular space] <=> h c H+ [cytosol] + glu L c L-Glutamate [cytosol]. glu L e+h e⇌glu L c+h c, encoded by NP_216959 or YP_177718.
- h p H+ [periplasm] + his L p L-Histidine [periplasm] <=> h c H+ [cytosol] + his L c L-Histidine [cytosol]. h p+his L p⇌h c+his L c, encoded by YP_177734 or NP_216220 or YP_177718 or YP_177863.
- h e H+ [extracellular space] + mal L e L-Malate [extracellular space] <=> h c H+ [cytosol] + mal L c L-Malate [cytosol]. h e+mal L e⇌h c+mal L c, encoded by NP_216959.
- h p H+ [periplasm] + asn L p L-Asparagine [periplasm] <=> h c H+ [cytosol] + asn L c L-Asparagine [cytosol]. asn L p+h p⇌asn L c+h c, encoded by YP_177734 or NP_216220 or YP_177718 or YP_177863.
- ctbt p Crotonobetaine [periplasm] + h p H+ [periplasm] <=> ctbt c Crotonobetaine [cytosol] + h c H+ [cytosol]. ctbt p+h p⇌ctbt c+h c, encoded by NP_215716.
- phe L p L-Phenylalanine [periplasm] + h p H+ [periplasm] <=> h c H+ [cytosol] + phe L c L-Phenylalanine [cytosol]. h p+phe L p⇌h c+phe L c, encoded by YP_177734 or NP_216220 or YP_177718 or YP_177863.
- q6_m_Ubiquinone 6 C39H58O4 [mitochondria] + h c H+ [cytosol] + nadh c Nicotinamide adenine dinucleotide - reduced [cytosol] => nad c Nicotinamide adenine dinucleotide [cytosol] + q6h2_m_Ubiquinol 6 C39H60O4 [mitochondria]. h c+nadh c+q6 m→nad c+q6h2 m (EC 1.6.99.3), encoded by NP_216370.
- h p H+ [periplasm] + trp L p L-Tryptophan [periplasm] <=> h c H+ [cytosol] + trp L c L-Tryptophan [cytosol]. h p+trp L p⇌h c+trp L c, encoded by YP_177734 or NP_216220 or YP_177718 or YP_177863.
- h p H+ [periplasm] + crn p L-Carnitine [periplasm] <=> h c H+ [cytosol] + crn c L-Carnitine [cytosol]. crn p+h p⇌crn c+h c, encoded by NP_215716.
- h p H+ [periplasm] + akg p 2-Oxoglutarate [periplasm] <=> akg c 2-Oxoglutarate [cytosol] + h c H+ [cytosol]. akg p+h p⇌akg c+h c, encoded by NP_215716.
- h e H+ [extracellular space] + succ e Succinate [extracellular space] <=> h c H+ [cytosol] + succ c Succinate [cytosol]. h e+succ e⇌h c+succ c, encoded by NP_216959.
- 2 h c H+ [cytosol] + q8h2 c Ubiquinol-8 [cytosol] + 0.5 o2 c O2 O2 [cytosol] => 2 h p H+ [periplasm] + q8 c Ubiquinone-8 [cytosol] + h2o c H2O H2O [cytosol]. 2.0h c+0.5o2 c+q8h2 c→h2o c+q8 c+2.0h p, encoded by YP_177824 and NP_216138.
- 2 h p H+ [periplasm] + mal L p L-Malate [periplasm] => 2 h c H+ [cytosol] + mal L c L-Malate [cytosol]. 2.0h p+mal L p→2.0h c+mal L c, encoded by NP_216959.
- h p H+ [periplasm] + tyr L p L-Tyrosine [periplasm] <=> tyr L c L-Tyrosine [cytosol] + h c H+ [cytosol]. h p+tyr L p⇌h c+tyr L c, encoded by YP_177734 or NP_216220 or YP_177718 or YP_177863.
- h e H+ [extracellular space] + glyb e Glycine betaine [extracellular space] <=> h c H+ [cytosol] + glyb c Glycine betaine [cytosol]. glyb e+h e⇌glyb c+h c, encoded by NP_215432.
- h p H+ [periplasm] + pro L p L-Proline [periplasm] <=> h c H+ [cytosol] + pro L c L-Proline [cytosol]. h p+pro L p⇌h c+pro L c, encoded by NP_215716.
- h p H+ [periplasm] + 4abut p 4-Aminobutanoate [periplasm] => 4abut c 4-Aminobutanoate [cytosol] + h c H+ [cytosol]. 4abut p+h p→4abut c+h c, encoded by YP_177734 or YP_177718 or YP_177863.
- gal p D-Galactose [periplasm] + h p H+ [periplasm] => h c H+ [cytosol] + gal c D-Galactose [cytosol]. gal p+h p→gal c+h c, encoded by NP_217848.
- ser D p D-Serine [periplasm] + h p H+ [periplasm] => h c H+ [cytosol] + ser D c D-Serine [cytosol]. h p+ser D p→h c+ser D c, encoded by YP_177734 or NP_216220 or YP_177718 or YP_177863.
- gly p Glycine [periplasm] + h p H+ [periplasm] => h c H+ [cytosol] + gly c Glycine [cytosol]. gly p+h p→gly c+h c, encoded by YP_177734 or NP_216220 or YP_177718 or YP_177863.
- ca2 c Calcium [cytosol] + h p H+ [periplasm] => h c H+ [cytosol] + ca2 p Calcium [periplasm]. ca2 c+h p→h c+ca2 p, encoded by NP_216123.
- lcts c Lactose C12H22O11 [cytosol] + h p H+ [periplasm] => h c H+ [cytosol] + lcts p Lactose C12H22O11 [periplasm]. lcts c+h p→h c+lcts p, encoded by NP_214705.
- ddca p Dodecanoate (n-C12:0) [periplasm] + h p H+ [periplasm] + atp c ATP C10H12N5O13P3 [cytosol] + coa c Coenzyme A [cytosol] => amp c AMP C10H12N5O7P [cytosol] + ddcacoa c Dodecanoyl-CoA (n-C12:0CoA) [cytosol] + h c H+ [cytosol] + ppi c Diphosphate [cytosol]. atp c+coa c+ddca p+h p→amp c+ddcacoa c+h c+ppi c, encoded by NP_214633 or NP_215701 or NP_214728 or NP_216037 or YP_177983 or NP_214784 or NP_216900 or NP_218343 or NP_215574 or NP_218078 or NP_214680 or NP_215943 or NP_217446 or NP_217457 or NP_217466 or NP_217021 or NP_217605.
- 2 h p H+ [periplasm] + fum p Fumarate [periplasm] => 2 h c H+ [cytosol] + fum c Fumarate [cytosol]. fum p+2.0h p→fum c+2.0h c, encoded by NP_216959.
- h p H+ [periplasm] + hdca p Hexadecanoate (n-C16:0) [periplasm] + atp c ATP C10H12N5O13P3 [cytosol] + coa c Coenzyme A [cytosol] => amp c AMP C10H12N5O7P [cytosol] + h c H+ [cytosol] + ppi c Diphosphate [cytosol] + pmtcoa c Palmitoyl-CoA (n-C16:0CoA) [cytosol]. atp c+coa c+h p+hdca p→amp c+h c+pmtcoa c+ppi c, encoded by NP_214633 or NP_215701 or NP_214728 or NP_216037 or YP_177983 or NP_214784 or NP_216900 or NP_218343 or NP_215574 or NP_218078 or NP_214680 or NP_215943 or NP_217446 or NP_217457 or NP_217466 or NP_217021 or NP_217605.
- arg L c L-Arginine [cytosol] + h p H+ [periplasm] => h c H+ [cytosol] + arg L p L-Arginine [periplasm]. arg L c+h p→h c+arg L p, encoded by NP_215002.
- ala L p L-Alanine [periplasm] + h p H+ [periplasm] => h c H+ [cytosol] + ala L c L-Alanine [cytosol]. ala L p+h p→ala L c+h c, encoded by YP_177734 or NP_216220 or YP_177718 or YP_177863.
- h p H+ [periplasm] + lys L c L-Lysine [cytosol] => h c H+ [cytosol] + lys L p L-Lysine [periplasm]. lys L c+h p→h c+lys L p, encoded by NP_215002.
- lys L p L-Lysine [periplasm] + h p H+ [periplasm] => h c H+ [cytosol] + lys L c L-Lysine [cytosol]. h p+lys L p→h c+lys L c, encoded by YP_177734 or YP_177718 or YP_177863.
- h p H+ [periplasm] + mmet p S-Methyl-L-methionine [periplasm] => mmet c S-Methyl-L-methionine [cytosol] + h c H+ [cytosol]. h p+mmet p→h c+mmet c, encoded by YP_177734 or YP_177718 or YP_177863.
- mal D p D-Malate [periplasm] + 2 h p H+ [periplasm] => 2 h c H+ [cytosol] + mal D c D-Malate [cytosol]. 2.0h p+mal D p→2.0h c+mal D c, encoded by NP_216959.
- na1 c Sodium [cytosol] + h p H+ [periplasm] => h c H+ [cytosol] + na1 p Sodium [periplasm]. na1 c+h p→h c+na1 p, encoded by NP_216123.
- skm p Shikimate [periplasm] + h p H+ [periplasm] => h c H+ [cytosol] + skm c Shikimate [cytosol]. h p+skm p→h c+skm c, encoded by NP_215716.
- asp L p L-Aspartate [periplasm] + h p H+ [periplasm] => h c H+ [cytosol] + asp L c L-Aspartate [cytosol]. asp L p+h p→asp L c+h c, encoded by NP_216959.
- orot p Orotate C5H3N2O4 [periplasm] + 2 h p H+ [periplasm] => 2 h c H+ [cytosol] + orot c Orotate C5H3N2O4 [cytosol]. 2.0h p+orot p→2.0h c+orot c, encoded by NP_216959.
- hxa p Hexanoate (n-C6:0) [periplasm] + h p H+ [periplasm] + atp c ATP C10H12N5O13P3 [cytosol] + coa c Coenzyme A [cytosol] => amp c AMP C10H12N5O7P [cytosol] + h c H+ [cytosol] + hxcoa c Hexanoyl-CoA (n-C6:0CoA) [cytosol] + ppi c Diphosphate [cytosol]. atp c+coa c+h p+hxa p→amp c+h c+hxcoa c+ppi c, encoded by NP_214633 or NP_215701 or NP_214728 or NP_216037 or YP_177983 or NP_214784 or NP_216900 or NP_218343 or NP_215574 or NP_218078 or NP_214680 or NP_215943 or NP_217446 or NP_217457 or NP_217466 or NP_217021 or NP_217605.
- h p H+ [periplasm] + mn2 p Manganese [periplasm] => h c H+ [cytosol] + mn2 c Manganese [cytosol]. h p+mn2 p→h c+mn2 c, encoded by YP_177767.
- ttdca p Tetradecanoate (n-C14:0) [periplasm] + h p H+ [periplasm] + atp c ATP C10H12N5O13P3 [cytosol] + coa c Coenzyme A [cytosol] => amp c AMP C10H12N5O7P [cytosol] + h c H+ [cytosol] + ppi c Diphosphate [cytosol] + tdcoa c Tetradecanoyl-CoA (n-C14:0CoA) [cytosol]. atp c+coa c+h p+ttdca p→amp c+h c+ppi c+tdcoa c, encoded by NP_214633 or NP_215701 or NP_214728 or NP_216037 or YP_177983 or NP_214784 or NP_216900 or NP_218343 or NP_215574 or NP_218078 or NP_214680 or NP_215943 or NP_217446 or NP_217457 or NP_217466 or NP_217021 or NP_217605.
- ocdcea p Octadecenoate (n-C18:1) [periplasm] + h p H+ [periplasm] + atp c ATP C10H12N5O13P3 [cytosol] + coa c Coenzyme A [cytosol] => amp c AMP C10H12N5O7P [cytosol] + h c H+ [cytosol] + ppi c Diphosphate [cytosol] + odecoa c Octadecenoyl-CoA (n-C18:1CoA) [cytosol]. atp c+coa c+h p+ocdcea p→amp c+h c+odecoa c+ppi c, encoded by NP_214633 or NP_215701 or NP_214728 or NP_216037 or YP_177983 or NP_214784 or NP_216900 or NP_218343 or NP_215574 or NP_218078 or NP_214680 or NP_215943 or NP_217446 or NP_217457 or NP_217466 or NP_217021 or NP_217605.
- hdcea p Hexadecenoate (n-C16:1) [periplasm] + h p H+ [periplasm] + atp c ATP C10H12N5O13P3 [cytosol] + coa c Coenzyme A [cytosol] => amp c AMP C10H12N5O7P [cytosol] + h c H+ [cytosol] + ppi c Diphosphate [cytosol] + hdcoa c Hexadecenoyl-CoA (n-C16:1CoA) [cytosol]. atp c+coa c+h p+hdcea p→amp c+h c+hdcoa c+ppi c, encoded by NP_214633 or NP_215701 or NP_214728 or NP_216037 or YP_177983 or NP_214784 or NP_216900 or NP_218343 or NP_215574 or NP_218078 or NP_214680 or NP_215943 or NP_217446 or NP_217457 or NP_217466 or NP_217021 or NP_217605.
- glc D p D-Glucose [periplasm] + h p H+ [periplasm] => h c H+ [cytosol] + glc D c D-Glucose [cytosol]. glc D p+h p→glc D c+h c, encoded by NP_217848.
- glc D e D-Glucose [extracellular space] <=> glc D c D-Glucose [cytosol]. glc D e⇌glc D c, encoded by NP_217848.
- ttdcea p Tetradecenoate (n-C14:1) [periplasm] + h p H+ [periplasm] + atp c ATP C10H12N5O13P3 [cytosol] + coa c Coenzyme A [cytosol] => amp c AMP C10H12N5O7P [cytosol] + tdecoa c Tetradecenoyl-CoA (n-C14:1CoA) [cytosol] + h c H+ [cytosol] + ppi c Diphosphate [cytosol]. atp c+coa c+h p+ttdcea p→amp c+h c+ppi c+tdecoa c, encoded by NP_214633 or NP_215701 or NP_214728 or NP_216037 or YP_177983 or NP_214784 or NP_216900 or NP_218343 or NP_215574 or NP_218078 or NP_214680 or NP_215943 or NP_217446 or NP_217457 or NP_217466 or NP_217021 or NP_217605.
- fe2 p Fe2+ mitochondria [periplasm] + h p H+ [periplasm] => h c H+ [cytosol] + fe2 c Fe2+ mitochondria [cytosol]. fe2 p+h p→fe2 c+h c, encoded by YP_177767.
- ala B p Beta-Alanine [periplasm] + h p H+ [periplasm] => ala B c Beta-Alanine [cytosol] + h c H+ [cytosol]. ala B p+h p→ala B c+h c, encoded by YP_177734 or NP_216220 or YP_177718 or YP_177863.
- h p H+ [periplasm] + k c Potassium [cytosol] => h c H+ [cytosol] + k p Potassium [periplasm]. k c+h p→h c+k p, encoded by NP_216123.
- k p Potassium [periplasm] + atp c ATP C10H12N5O13P3 [cytosol] + h2o c H2O H2O [cytosol] => pi c Phosphate [cytosol] + adp c ADP C10H12N5O10P2 [cytosol] + h c H+ [cytosol] + k c Potassium [cytosol]. atp c+h2o c+k p→adp c+h c+k c+pi c (EC 3.6.3.10, 3.6.3.12), encoded by NP_215547 and NP_215546 and NP_215545.
- xyl D p D-Xylose [periplasm] + h p H+ [periplasm] => h c H+ [cytosol] + xyl D c D-Xylose [cytosol]. h p+xyl D p→h c+xyl D c, encoded by NP_217848.
- h p H+ [periplasm] + atp c ATP C10H12N5O13P3 [cytosol] + coa c Coenzyme A [cytosol] + octa p Octanoate (n-C8:0) [periplasm] => amp c AMP C10H12N5O7P [cytosol] + h c H+ [cytosol] + occoa c Octanoyl-CoA (n-C8:0CoA) [cytosol] + ppi c Diphosphate [cytosol]. atp c+coa c+h p+octa p→amp c+h c+occoa c+ppi c, encoded by NP_214633 or NP_215701 or NP_214728 or NP_216037 or YP_177983 or NP_214784 or NP_216900 or NP_218343 or NP_215574 or NP_218078 or NP_214680 or NP_215943 or NP_217446 or NP_217457 or NP_217466 or NP_217021 or NP_217605.
- ala D p D-Alanine [periplasm] + h p H+ [periplasm] => h c H+ [cytosol] + ala D c D-Alanine [cytosol]. ala D p+h p→ala D c+h c, encoded by YP_177734 or NP_216220 or YP_177718 or YP_177863.
- melib c Melibiose C12H22O11 [cytosol] + h p H+ [periplasm] => h c H+ [cytosol] + melib p Melibiose C12H22O11 [periplasm]. melib c+h p→h c+melib p, encoded by NP_214705.
- dca p Decanoate (n-C10:0) [periplasm] + h p H+ [periplasm] + atp c ATP C10H12N5O13P3 [cytosol] + coa c Coenzyme A [cytosol] => amp c AMP C10H12N5O7P [cytosol] + h c H+ [cytosol] + ppi c Diphosphate [cytosol] + dcacoa c Decanoyl-CoA (n-C10:0CoA) [cytosol]. atp c+coa c+dca p+h p→amp c+dcacoa c+h c+ppi c, encoded by NP_214633 or NP_215701 or NP_214728 or NP_216037 or YP_177983 or NP_214784 or NP_216900 or NP_218343 or NP_215574 or NP_218078 or NP_214680 or NP_215943 or NP_217446 or NP_217457 or NP_217466 or NP_217021 or NP_217605.
- succ p Succinate [periplasm] + 2 h p H+ [periplasm] => 2 h c H+ [cytosol] + succ c Succinate [cytosol]. 2.0h p+succ p→2.0h c+succ c, encoded by NP_216959.
- h p H+ [periplasm] + ocdca p Octadecanoate (n-C18:0) [periplasm] + atp c ATP C10H12N5O13P3 [cytosol] + coa c Coenzyme A [cytosol] => amp c AMP C10H12N5O7P [cytosol] + h c H+ [cytosol] + ppi c Diphosphate [cytosol] + stcoa c Stearoyl-CoA (n-C18:0CoA) [cytosol]. atp c+coa c+h p+ocdca p→amp c+h c+ppi c+stcoa c, encoded by NP_214633 or NP_215701 or NP_214728 or NP_216037 or YP_177983 or NP_214784 or NP_216900 or NP_218343 or NP_215574 or NP_218078 or NP_214680 or NP_215943 or NP_217446 or NP_217457 or NP_217466 or NP_217021 or NP_217605.
- h e H+ [extracellular space] + his L e L-Histidine [extracellular space] => h c H+ [cytosol] + his L c L-Histidine [cytosol]. h e+his L e→h c+his L c, encoded by YP_177734 or YP_177718 or YP_177863.
- fum e Fumarate [extracellular space] + h e H+ [extracellular space] => h c H+ [cytosol] + fum c Fumarate [cytosol]. fum e+h e→fum c+h c, encoded by NP_216959.
- h e H+ [extracellular space] + asp L e L-Aspartate [extracellular space] => h c H+ [cytosol] + asp L c L-Aspartate [cytosol]. asp L e+h e→asp L c+h c, encoded by YP_177718.
- h e H+ [extracellular space] + gal e D-Galactose [extracellular space] => h c H+ [cytosol] + gal c D-Galactose [cytosol]. gal e+h e→gal c+h c, encoded by NP_217848.
- h e H+ [extracellular space] + mn2 e Manganese [extracellular space] => h c H+ [cytosol] + mn2 c Manganese [cytosol]. h e+mn2 e→h c+mn2 c, encoded by YP_177767.
- man e D-Mannose [extracellular space] + h e H+ [extracellular space] => man c D-Mannose [cytosol] + h c H+ [cytosol]. h e+man e→h c+man c, encoded by NP_217848.
- h e H+ [extracellular space] + ser L e L-Serine [extracellular space] => h c H+ [cytosol] + ser L c L-Serine [cytosol]. h e+ser L e→h c+ser L c, encoded by YP_177718.
- so4 e Sulfate [extracellular space] + h e H+ [extracellular space] => h c H+ [cytosol] + so4 c Sulfate [cytosol]. h e+so4 e→h c+so4 c, encoded by NP_216255 or NP_216223.
- h e H+ [extracellular space] + 3amba e 3 aminobutanoic acid C4H9NO2 [extracellular space] => h c H+ [cytosol] + 3amba c 3 aminobutanoic acid C4H9NO2 [cytosol]. h e+3amba e→h c+3amba c, encoded by YP_177734 or YP_177718 or YP_177863.
- ala B e Beta-Alanine [extracellular space] + h e H+ [extracellular space] => ala B c Beta-Alanine [cytosol] + h c H+ [cytosol]. ala B e+h e→ala B c+h c, encoded by YP_177734 or YP_177718 or YP_177863.
- h e H+ [extracellular space] + arsenb_e_ARSENOBETAINE C5H11AsO2 [extracellular space] => arsenb_c_ARSENOBETAINE C5H11AsO2 [cytosol] + h c H+ [cytosol]. h e+arsenb e→h c+arsenb c, encoded by NP_215432.
- arg L e L-Arginine [extracellular space] + h e H+ [extracellular space] => h c H+ [cytosol] + arg L c L-Arginine [cytosol]. arg L e+h e→arg L c+h c, encoded by YP_177734 or YP_177718 or YP_177863.
- fru e D-Fructose [extracellular space] + h e H+ [extracellular space] => fru c D-Fructose [cytosol] + h c H+ [cytosol]. fru e+h e→fru c+h c, encoded by NP_217848.
- h e H+ [extracellular space] + xyl D e D-Xylose [extracellular space] => h c H+ [cytosol] + xyl D c D-Xylose [cytosol]. h e+xyl D e→h c+xyl D c, encoded by NP_217848.
- h e H+ [extracellular space] + no2 c Nitrite [cytosol] => h c H+ [cytosol] + no2 e Nitrite [extracellular space]. no2 c+h e→h c+no2 e, encoded by NP_216253.
- pro L e L-Proline [extracellular space] + h e H+ [extracellular space] => h c H+ [cytosol] + pro L c L-Proline [cytosol]. h e+pro L e→h c+pro L c, encoded by YP_177734 or NP_216220 or YP_177718 or YP_177863.
- no3 p Nitrate [periplasm] + no2 c Nitrite [cytosol] => no2 p Nitrite [periplasm] + no3 c Nitrate [cytosol]. no2 c+no3 p→no3 c+no2 p, encoded by NP_216845 or NP_214781 or NP_214775.
- na1 e Sodium [extracellular space] + glu L e L-Glutamate [extracellular space] => na1 c Sodium [cytosol] + glu L c L-Glutamate [cytosol]. glu L e+na1 e→glu L c+na1 c, encoded by NP_216959.
- pgp140 c Phosphatidylglycerophosphate (ditetradecanoyl, n-C14:0) [cytosol] + atp c ATP C10H12N5O13P3 [cytosol] + h2o c H2O H2O [cytosol] => pi c Phosphate [cytosol] + adp c ADP C10H12N5O10P2 [cytosol] + h c H+ [cytosol] + pgp140 p Phosphatidylglycerophosphate (ditetradecanoyl, n-C14:0) [periplasm]. atp c+h2o c+pgp140 c→adp c+h c+pi c+pgp140 p, encoded by NP_215789.